filtered-Reactions.tbl (DriesClose/Validation-PaRMMoSaHN): Exchange and demand reactions
Organism: an organism or community that the file does not name
168 reactions.

Boundary reactions, extracellular space, leaves the system: H2O; Glycochenodeoxycholate; Glycine; Chenodiol; Glycocholate; Cholate; Phosphate; L-Glutamate; D-Glucose; Heme; Mn2+; Zn2+; L-Lysine; L-Aspartate; Sulfate; L-Arginine; L-Glutamine; Ornithine; Urea; Choline; D-Ribose; L-Leucine; Galactose; Putrescine; L-Histidine; L-Proline; Co2+; Xylose; L-Valine; L-Threonine; Maltose; Nitrate; Taurine; L-Arabinose; Ni2+; Spermidine; H2S2O3; Thiamin; L-Isoleucine; BET; fe3; H+; Uracil; Cytidine; XAN; Guanosine; L-Malate; Na+; Citrate; L-Alanine; L-Methionine; BIOT; L-Cysteine; L-Tyrosine; Inosine; Adenosine; NH3; Pyruvate; Neu5Ac; Acetate; L-Asparagine; Ca2+; Cd2+; CELB; Cu2+; Fe2+; Formate; D-Fructose; Fumarate; GABA; GLUM; gamma-butyrobetaine; GLCN; L-Inositol; K+; LACT; L-Lactate; Amylotriose; Melibiose; D-Mannitol; Molybdate; Nitrite; Propionate; PPi; Puromycin; Melitose; L-Rhamnose; Succinate; L-Tryptophan; Xanthosine; 2-keto-3-deoxygluconate; Butyrate; L-Fucose; Cl-; Carnitine; Cyanate; Deoxyguanosine; D-Lactate; D-Galactonate; Hg2+; Maltotetraose; Mg; Pb; D-Arabinose; CoA; Maltoheptaose; TRHL; L-Serine; Maltodextrin; Benzoate; 4-Hydroxybenzoate; Itaconate; mql7; Menaquinone 7; methymenaquinol 7; methylmenaquinone 7; D-Mannose; Stachyose; Oxalate; Deoxycholate; beta-Lactose; Lacto-N-biose; Folate; N-Acetyl-beta-D-glucosaminyl-1,3-N-acetyl-D-galactosaminyl-R; N-Acetyl-D-glucosamine; -[GalNAc(alpha1->O)]Ser-; N-Acetyl-beta-D-glucosaminyl-1,6-(N-acetyl-beta-D-glucosaminyl-1,3)- N-acetyl-D-galactosaminyl-R; N-Acetyl-D-chondrosamine; Protein-Linked Serine Or Threonine Residue (O-Glycosylation Site)-e0; Maltotridecaose-e0; Maltooctaose-e0; Maltohexaose-e0; Maltoundecaose-e0; 6-deoxy-6-sulfo-D-glucopyranose; (S)-2,3-Dihydroxypropane-1-sulfonate-e0; Cellulose-e0; Xylan-b-1-4-e0; Glycogen; CO2; O2; 5-Methylthio-D-ribose; (R)-1,2-Propanediol; 1,2-Propanediol; Acetaldehyde; HCN; DMSO; Methyl sulfide; Ethanol; Formaldehyde; D-Glyceraldehyde.
Boundary reactions, extracellular space, leaves the system: H2O2; H2S; H2; indol; Nitrous oxide; NO; Propanal; (CH3)3NO; MTTL; Methane; CO; Methanol; N2; hn; n-Butanol; Acetone; 1,3-Propanediol.
Boundary reactions, cytosol, leaves the system: p-Cresol.